One subsystem of AGORA2 Salmonella enterica subsp enterica serovar Typhi str P stx 12, a genome-scale metabolic model of Salmonella enterica subsp enterica serovar Typhi str P stx 12, version 2.01: 4 reactions and 2 genes.

1. Coniferyl aldehyde:NADP oxidoreductase
   Coniferaldehyde + H2O + NADP+ <=> Ferulate + 2 H+ + NADPH  (cytosol)
   Genes: STBHUCCB_RS05635 or WP_000173208.1

2. Coniferyl aldehyde:NAD oxidoreductase
   Coniferaldehyde + H2O + NAD+ <=> Ferulate + 2 H+ + NADH  (cytosol)
   Genes: WP_000173208.1 or STBHUCCB_RS05635

3. sinapoyl aldehyde:NADP oxidoreductase
   H2O + NADP+ + Sinapaldehyde <=> 2 H+ + NADPH + Sinapate  (cytosol)
   Genes: STBHUCCB_RS05635 or WP_000173208.1

4. sinapoyl aldehyde:NAD oxidoreductase
   H2O + NAD+ + Sinapaldehyde <=> 2 H+ + NADH + Sinapate  (cytosol)
   Genes: STBHUCCB_RS05635 or WP_000173208.1

Subsystem: Phenylpropanoid biosynthesis